Degradation of aromatic compounds - Rhizobium brockwellii
KEGG pathway rbw01220
Organism: Rhizobium brockwellii (Prokaryotes > Bacteria > Alphaproteobacteria > Rhizobium)
The steps and any description are KEGG's general ones. This genome's genes are matched to them by orthology.
Class: Pathway map

Microorganisms are known to be capable of degrading diverse chemical substances including man-made chemicals in the environment that are mostly aromatic compounds. This diagram illustrates combination patterns of reaction modules for biodegradation of aromatic compounds, consisting of three main types of ring dihydroxylation modules, followed by meta- or ortho-cleavage modules, together with an optional preprocessing module for converting methyl group to carboxyl group on the aromatic ring.

Reactions
- Catechol => 2-Hydroxymuconate semialdehyde. Catechol + Oxygen <=> 2-Hydroxymuconate semialdehyde (R00816, EC 1.13.11.2). Catalysed by catechol 2,3-dioxygenase: RLCC275e_05050, RLCC275e_25520.
- 2-Hydroxymuconate <=> gamma-Oxalocrotonate (R03966, EC 5.3.2.6). Catalysed by 4-oxalocrotonate tautomerase: RLCC275e_30380, RLCC275e_31280.
- 4-Methylcatechol => 2-Hydroxy-5-methyl-cis,cis-muconic semialdehyde. 4-Methylcatechol + Oxygen <=> 2-Hydroxy-5-methyl-cis,cis-muconic semialdehyde (R05295, EC 1.13.11.2). Catalysed by catechol 2,3-dioxygenase: RLCC275e_05050, RLCC275e_25520.
- 2-Hydroxy-5-methyl-cis,cis-muconate <=> 2-Oxo-5-methyl-cis-muconate (R05389, EC 5.3.2.6). Catalysed by 4-oxalocrotonate tautomerase: RLCC275e_30380, RLCC275e_31280.
- trans-Cinnamate => cis-3-(3-Carboxyethenyl)-3,5-cyclohexadiene-1,2-diol. trans-Cinnamate + Oxygen + NADH + H+ <=> cis-3-(3-Carboxyethenyl)-3,5-cyclohexadiene-1,2-diol + NAD+ (R06783, EC 1.14.12.19). Catalysed by 3-phenylpropionate/trans-cinnamate dioxygenase ferredoxin reductase component: RLCC275e_05755, RLCC275e_30560; 3-phenylpropionate/trans-cinnamate dioxygenase ferredoxin component: RLCC275e_30565.
- trans-3-Hydroxycinnamate => trans-2,3-Dihydroxycinnamate. trans-3-Hydroxycinnamate + Oxygen + NADH + H+ <=> trans-2,3-Dihydroxycinnamate + H2O + NAD+ (R06787, EC 1.14.13.127). Catalysed by 3-(3-hydroxy-phenyl)propionate hydroxylase: RLCC275e_25585.
- 4-Methylbenzyl alcohol => p-Tolualdehyde. 4-Methylbenzyl alcohol + NAD+ <=> p-Tolualdehyde + NADH + H+ (R05282, EC 1.1.1.90). Catalysed by aryl-alcohol dehydrogenase: RLCC275e_27155.
- 2-Methylbenzyl alcohol => 2-Methylbenzaldehyde. 2-Methylbenzyl alcohol + NAD+ <=> 2-Methylbenzaldehyde + NADH + H+ (R05348, EC 1.1.1.90). Catalysed by aryl-alcohol dehydrogenase: RLCC275e_27155.
- 3-Methylbenzyl alcohol => 3-Methylbenzaldehyde. 3-Methylbenzyl alcohol + NAD+ <=> 3-Methylbenzaldehyde + NADH + H+ (R05347, EC 1.1.1.90). Catalysed by aryl-alcohol dehydrogenase: RLCC275e_27155.
- 2-Hydroxy-5-carboxymethylmuconate semialdehyde => 5-Carboxymethyl-2-hydroxymuconate. 2-Hydroxy-5-carboxymethylmuconate semialdehyde + NAD+ + H2O <=> 5-Carboxymethyl-2-hydroxymuconate + NADH + H+ (R04418, EC 1.2.1.60). Catalysed by 5-carboxymethyl-2-hydroxymuconic-semialdehyde dehydrogenase: hpaE (RLCC275e_26650).
- 5-Carboxymethyl-2-hydroxymuconate <=> 5-Carboxy-2-oxohept-3-enedioate (R04379, EC 5.3.3.10). Catalysed by 5-carboxymethyl-2-hydroxymuconate isomerase: RLCC275e_26655.
- 2-Oxo-2,3-dihydrofuran-5-acetate => 3-Oxoadipate. 2-Oxo-2,3-dihydrofuran-5-acetate + H2O <=> 3-Oxoadipate (R02991, EC 3.1.1.24). Catalysed by 3-oxoadipate enol-lactonase: pcaD (RLCC275e_28710).
- Benzyl alcohol => Benzaldehyde. Benzyl alcohol + NAD+ <=> Benzaldehyde + NADH + H+ (R01763, EC 1.1.1.90). Catalysed by aryl-alcohol dehydrogenase: RLCC275e_27155.
- 3,4-Dihydroxybenzoate => 3-Carboxy-cis,cis-muconate. 3,4-Dihydroxybenzoate + Oxygen <=> 3-Carboxy-cis,cis-muconate (R01631, EC 1.13.11.3). Catalysed by protocatechuate 3,4-dioxygenase, alpha subunit: pcaG (RLCC275e_28695); protocatechuate 3,4-dioxygenase, beta subunit: pcaH (RLCC275e_28700).
- 3-Carboxy-cis,cis-muconate => 2-Carboxy-2,5-dihydro-5-oxofuran-2-acetate. 2-Carboxy-2,5-dihydro-5-oxofuran-2-acetate <=> 3-Carboxy-cis,cis-muconate (R03307, EC 5.5.1.2). Catalysed by 3-carboxy-cis,cis-muconate cycloisomerase: RLCC275e_28690.
- 2-Carboxy-2,5-dihydro-5-oxofuran-2-acetate => 2-Oxo-2,3-dihydrofuran-5-acetate. 2-Carboxy-2,5-dihydro-5-oxofuran-2-acetate <=> 2-Oxo-2,3-dihydrofuran-5-acetate + CO2 (R03470, EC 4.1.1.44). Catalysed by 4-carboxymuconolactone decarboxylase: RLCC275e_09680, RLCC275e_12585, pcaC (RLCC275e_28705).
- 4-Hydroxybenzoate => 3,4-Dihydroxybenzoate. 4-Hydroxybenzoate + Oxygen + NADPH + H+ <=> 3,4-Dihydroxybenzoate + NADP+ + H2O (R01298, EC 1.14.13.2). Catalysed by p-hydroxybenzoate 3-monooxygenase: pobA (RLCC275e_17800).
- 2,3-Dihydroxytoluene => 2-Hydroxy-6-keto-2,4-heptadienoate. 2,3-Dihydroxytoluene + Oxygen <=> 2-Hydroxy-6-keto-2,4-heptadienoate (R04089, EC 1.13.11.2). Catalysed by catechol 2,3-dioxygenase: RLCC275e_05050, RLCC275e_25520.
- Phenol => 4-Hydroxybenzoate. 4-Hydroxybenzoate <=> Phenol + CO2 (R01238, EC 4.1.1.61). Catalysed by flavin prenyltransferase: RLCC275e_20500.
- epsilon-Caprolactone => 6-Hydroxyhexanoic acid. epsilon-Caprolactone + H2O <=> 6-Hydroxyhexanoic acid (R03751, EC 3.1.1.17). Catalysed by gluconolactonase: RLCC275e_19345, RLCC275e_24685, RLCC275e_32550.
- 4-Hydroxyphenylacetate => 3,4-Dihydroxyphenylacetate. 4-Hydroxyphenylacetate + Oxygen + NADH + H+ <=> 3,4-Dihydroxyphenylacetate + NAD+ + H2O (R02698, EC 1.14.14.9). Catalysed by 4-hydroxyphenylacetate 3-monooxygenase: RLCC275e_26710.
- 3-Vinylcatechol => 2-Hydroxy-6-oxoocta-2,4,7-trienoate. 3-Vinylcatechol + Oxygen <=> 2-Hydroxy-6-oxoocta-2,4,7-trienoate (R05404, EC 1.13.11.2). Catalysed by catechol 2,3-dioxygenase: RLCC275e_05050, RLCC275e_25520.
- 2,4-Dichlorophenol => 3,5-Dichlorocatechol. 2,4-Dichlorophenol + Oxygen + NADPH + H+ <=> 3,5-Dichlorocatechol + NADP+ + H2O (R03997, EC 1.14.13.20). Catalysed by 2,4-dichlorophenol 6-monooxygenase: RLCC275e_25950.
- 2-Chloromaleylacetate => 2-Maleylacetate. 2-Chloromaleylacetate + NADH <=> 2-Maleylacetate + NAD+ + Cl- (R05355, EC 1.3.1.32). Catalysed by maleylacetate reductase: RLCC275e_24320, RLCC275e_25920.
- 4-Chlorophenol => 4-Chlorocatechol. 4-Chlorophenol + Oxygen + NADPH + H+ <=> 4-Chlorocatechol + NADP+ + H2O (R05441, EC 1.14.13.20). Catalysed by 2,4-dichlorophenol 6-monooxygenase: RLCC275e_25950.
- 3-(3-Hydroxyphenyl)propanoic acid => 3-(2,3-Dihydroxyphenyl)propanoate. 3-(3-Hydroxyphenyl)propanoic acid + Oxygen + NADH + H+ <=> 3-(2,3-Dihydroxyphenyl)propanoate + H2O + NAD+ (R06786, EC 1.14.13.127). Catalysed by 3-(3-hydroxy-phenyl)propionate hydroxylase: RLCC275e_25585.
- Phenylpropanoate => cis-3-(Carboxy-ethyl)-3,5-cyclo-hexadiene-1,2-diol. Phenylpropanoate + Oxygen + NADH + H+ <=> cis-3-(Carboxy-ethyl)-3,5-cyclo-hexadiene-1,2-diol + NAD+ (R06782, EC 1.14.12.19). Catalysed by 3-phenylpropionate/trans-cinnamate dioxygenase ferredoxin reductase component: RLCC275e_05755, RLCC275e_30560; 3-phenylpropionate/trans-cinnamate dioxygenase ferredoxin component: RLCC275e_30565.
- 1-Hydroxymethylnaphthalene => 1-Naphthaldehyde. 1-Hydroxymethylnaphthalene + NAD+ <=> 1-Naphthaldehyde + NADH + H+ (R06917, EC 1.1.1.1). Catalysed by S-(hydroxymethyl)glutathione dehydrogenase / alcohol dehydrogenase: RLCC275e_27235; alcohol dehydrogenase, propanol-preferring: RLCC275e_04850, RLCC275e_15110, adhP (RLCC275e_25805).
- (2-Naphthyl)methanol => 2-Naphthaldehyde. (2-Naphthyl)methanol + NAD+ <=> 2-Naphthaldehyde + NADH + H+ (R06927, EC 1.1.1.1). Catalysed by S-(hydroxymethyl)glutathione dehydrogenase / alcohol dehydrogenase: RLCC275e_27235; alcohol dehydrogenase, propanol-preferring: RLCC275e_04850, RLCC275e_15110, adhP.
- 2-Bromomaleylacetate => 2-Maleylacetate. 2-Bromomaleylacetate + NADH + H+ <=> 2-Maleylacetate + NAD+ + Bromide (R07781, EC 1.3.1.32). Catalysed by maleylacetate reductase: RLCC275e_24320, RLCC275e_25920.
